A KEGG organism pathway
Organism: Synechococcus sp. CC9605 (Prokaryotes > Bacteria > Cyanobacteriota > Synechococcus) (part 2 of 2)
Genes are placed on KEGG's reference pathway by orthology. The organism may not use every step.

## Further reactions
  Acetyl-CoA + Oxaloacetate <=> Citrate. Citrate + CoA <=> Acetyl-CoA + H2O + Oxaloacetate (R00351, EC 2.3.3.1). Catalysed by citrate synthase: Syncc9605_2413.
  Citrate <=> cis-Aconitate. Citrate <=> cis-Aconitate + H2O (R01325, EC 4.2.1.3). Catalysed by aconitate hydratase 2 / 2-methylisocitrate dehydratase: Syncc9605_2667.
  cis-Aconitate <=> Isocitrate. Isocitrate <=> cis-Aconitate + H2O (R01900, EC 4.2.1.3). Catalysed by aconitate hydratase 2 / 2-methylisocitrate dehydratase: Syncc9605_2667.
  delta-Carotene <=> alpha-Carotene (R06962, EC 5.5.1.19). Catalysed by lycopene beta-cyclase: Syncc9605_1941.
  L-Arogenate <=> L-Tyrosine. L-Arogenate + NADP+ <=> L-Tyrosine + CO2 + NADPH + H+ (R00733, EC 1.3.1.78). Catalysed by arogenate dehydrogenase (NADP+): Syncc9605_0385.
  L-Arogenate <=> L-Phenylalanine. L-Arogenate <=> L-Phenylalanine + H2O + CO2 (R00691, EC 4.2.1.51). Catalysed by prephenate dehydratase: Syncc9605_0316.
  2-Methyl-6-solanyl-1,4-benzoquinol <=> Plastoquinol-9. S-Adenosyl-L-methionine + 2-Methyl-6-solanyl-1,4-benzoquinol <=> S-Adenosyl-L-homocysteine + Plastoquinol-9 (R10709, EC 2.1.1.295). Catalysed by MPBQ/MSBQ methyltransferase: Syncc9605_0317.
  L-Histidine => Hercynine. L-Histidine + 3 S-Adenosyl-L-methionine + H+ <=> Hercynine + 3 S-Adenosyl-L-homocysteine (R01169, EC 2.1.1.44). Catalysed by L-histidine Nalpha-methyltransferase: Syncc9605_0114.
  trans,trans-Farnesyl diphosphate <=> di-trans,poly-cis-Undecaprenyl diphosphate. trans,trans-Farnesyl diphosphate + 8 Isopentenyl diphosphate <=> di-trans,poly-cis-Undecaprenyl diphosphate + 8 Diphosphate (R06447, EC 2.5.1.31). Catalysed by undecaprenyl diphosphate synthase: Syncc9605_1631.
  Acyl-carrier protein + Malonyl-CoA <=> Malonyl-[acyl-carrier protein]. Malonyl-CoA + Acyl-carrier protein <=> CoA + Malonyl-[acyl-carrier protein] (R01626, EC 2.3.1.39). Catalysed by [acyl-carrier-protein] S-malonyltransferase: Syncc9605_2387.
  Acetyl-CoA <=> Malonyl-CoA. ATP + Acetyl-CoA + HCO3- <=> ADP + Orthophosphate + Malonyl-CoA (R00742, EC 6.4.1.2). Catalysed by acetyl-CoA carboxylase, biotin carboxylase subunit: Syncc9605_2259; acetyl-CoA carboxylase carboxyl transferase subunit alpha: Syncc9605_0730; acetyl-CoA carboxylase carboxyl transferase subunit beta: Syncc9605_1860; acetyl-CoA carboxylase biotin carboxyl carrier protein: Syncc9605_0034.
  Acetaldehyde <=> Acetate. Acetaldehyde + NAD+ + H2O <=> Acetate + NADH + H+ (R00710, EC 1.2.1.3). Catalysed by aldehyde dehydrogenase (NAD+): Syncc9605_0497.
  Acetate <=> Acetyl-CoA. ATP + Acetate + CoA <=> AMP + Diphosphate + Acetyl-CoA (R00235, EC 6.2.1.1). Catalysed by acetyl-CoA synthetase: Syncc9605_1139.
  cis-beta-D-Glucosyl-2-hydroxycinnamate <=> cis-2-Hydroxycinnamate. cis-beta-D-Glucosyl-2-hydroxycinnamate + H2O <=> cis-2-Hydroxycinnamate + D-Glucose (R04998, EC 3.2.1.21). Catalysed by beta-glucosidase: Syncc9605_2351.
  Malonyl-CoA <=> Dodecanoyl-[acyl-carrier protein]. Malonyl-CoA + Acetyl-CoA <=> Dodecanoyl-[acyl-carrier protein] (R11671). Catalysed by 3-oxoacyl-[acyl-carrier protein] reductase: Syncc9605_0617; enoyl-[acyl-carrier protein] reductase I: Syncc9605_0219; [acyl-carrier-protein] S-malonyltransferase: Syncc9605_2387.
  L-Aspartate <=> Oxaloacetate. L-Aspartate + 2-Oxoglutarate <=> Oxaloacetate + L-Glutamate (R00355, EC 2.6.1.1). Catalysed by aspartate aminotransferase: Syncc9605_1295.
  Pyruvate <=> Phosphoenolpyruvate. ATP + Pyruvate <=> ADP + Phosphoenolpyruvate (R00200, EC 2.7.1.40). Catalysed by pyruvate kinase: Syncc9605_1436.
  Pyruvate <=> Acetyl-CoA. Pyruvate + CoA + NAD+ <=> Acetyl-CoA + CO2 + NADH + H+ (R00209, EC 1.2.1.104). Catalysed by pyruvate dehydrogenase E1 component subunit alpha: Syncc9605_0880; pyruvate dehydrogenase E1 component subunit beta: Syncc9605_1190; dihydrolipoyl dehydrogenase: Syncc9605_0869; pyruvate dehydrogenase E2 component (dihydrolipoyllysine-residue acetyltransferase): Syncc9605_2009.
  4-Coumarate <=> 4-Hydroxystyrene. 4-Coumarate <=> 4-Hydroxystyrene + CO2 (R02952, EC 4.1.1.102). Catalysed by flavin prenyltransferase: Syncc9605_1313.
  Sinapyl alcohol <=> Syringyl lignin (R03919, EC 1.11.1.21). Catalysed by catalase-peroxidase: Syncc9605_0181.
  L-Tyrosine <=> 3-(4-Hydroxyphenyl)pyruvate. L-Tyrosine + 2-Oxoglutarate <=> 3-(4-Hydroxyphenyl)pyruvate + L-Glutamate (R00734, EC 2.6.1.1, 2.6.1.9). Catalysed by aspartate aminotransferase: Syncc9605_1295; histidinol-phosphate aminotransferase: Syncc9605_2450.
  Coniferyl alcohol <=> Guaiacyl lignin (R02596, EC 1.11.1.21). Catalysed by catalase-peroxidase: Syncc9605_0181.
  4-Coumaryl alcohol <=> p-Hydroxyphenyl lignin (R04007, EC 1.11.1.21). Catalysed by catalase-peroxidase: Syncc9605_0181.
  Geranylgeranyl diphosphate <=> Phytyl diphosphate. Geranylgeranyl diphosphate + 3 H+ + 3 NADPH <=> Phytyl diphosphate + 3 NADP+ (R02063, EC 1.3.1.83). Catalysed by geranylgeranyl diphosphate/geranylgeranyl-bacteriochlorophyllide a reductase: Syncc9605_1240.
  Geranylgeranyl diphosphate <=> all-trans-Nonaprenyl diphosphate. Geranylgeranyl diphosphate + 5 Isopentenyl diphosphate <=> all-trans-Nonaprenyl diphosphate + 5 Diphosphate (R09251, EC 2.5.1.85). Catalysed by all-trans-nonaprenyl-diphosphate synthase: Syncc9605_1137.
  all-trans-Neurosporene <=> beta-Zeacarotene (R04801, EC 5.5.1.19). Catalysed by lycopene beta-cyclase: Syncc9605_1941.
  Dimethylallyl diphosphate <=> tRNA containing 6-isopentenyladenosine. Dimethylallyl diphosphate + tRNA adenine <=> Diphosphate + tRNA containing 6-isopentenyladenosine (R01122, EC 2.5.1.75). Catalysed by tRNA dimethylallyltransferase: Syncc9605_0086.
  Dimethylallyl diphosphate <=> 1-Hydroxy-2-methyl-2-butenyl 4-diphosphate. Dimethylallyl diphosphate + 2 Oxidized ferredoxin + H2O <=> 1-Hydroxy-2-methyl-2-butenyl 4-diphosphate + 2 Reduced ferredoxin + 2 H+ (R08210, EC 1.17.7.4). Catalysed by 4-hydroxy-3-methylbut-2-en-1-yl diphosphate reductase: Syncc9605_0246.
  L-Valine <=> 3-Methyl-2-oxobutanoic acid. L-Valine + H2O + NAD+ <=> 3-Methyl-2-oxobutanoic acid + Ammonia + NADH + H+ (R01434, EC 1.4.1.9). Catalysed by leucine dehydrogenase: Syncc9605_0225.
  L-Isoleucine <=> (S)-3-Methyl-2-oxopentanoic acid. L-Isoleucine + NAD+ + H2O <=> (S)-3-Methyl-2-oxopentanoic acid + Ammonia + NADH + H+ (R02196, EC 1.4.1.9). Catalysed by leucine dehydrogenase: Syncc9605_0225.
  2-Oxoglutarate <=> Succinyl-CoA. 2-Oxoglutarate + CoA + NAD+ <=> Succinyl-CoA + CO2 + NADH + H+ (R08549, EC 1.2.1.105). Catalysed by dihydrolipoyl dehydrogenase: Syncc9605_0869.
  L-Glutamate <=> L-Glutamyl 5-phosphate. ATP + L-Glutamate <=> ADP + L-Glutamyl 5-phosphate (R00239, EC 2.7.2.11). Catalysed by glutamate 5-kinase: Syncc9605_1867.
  L-Glutamate <=> N-Acetyl-L-glutamate. Acetyl-CoA + L-Glutamate <=> CoA + N-Acetyl-L-glutamate (R00259, EC 2.3.1.1). Catalysed by glutamate N-acetyltransferase / amino-acid N-acetyltransferase: Syncc9605_2489.
  N-Acetyl-L-glutamate <=> N-Acetyl-L-glutamate 5-phosphate. ATP + N-Acetyl-L-glutamate <=> ADP + N-Acetyl-L-glutamate 5-phosphate (R02649, EC 2.7.2.8). Catalysed by acetylglutamate kinase: Syncc9605_0684.
  Uroporphyrinogen I <=> Coproporphyrinogen I. Uroporphyrinogen I <=> Coproporphyrinogen I + 4 CO2 (R04972, EC 4.1.1.37). Catalysed by uroporphyrinogen decarboxylase: Syncc9605_1017.
  Protoporphyrin <=> Magnesium protoporphyrin. ATP + Protoporphyrin + Magnesium cation + H2O <=> ADP + Orthophosphate + Magnesium protoporphyrin + 2 H+ (R03877, EC 6.6.1.1). Catalysed by magnesium chelatase subunit H: Syncc9605_1828; magnesium chelatase subunit D: Syncc9605_0209; magnesium chelatase subunit I: Syncc9605_1952.
  Magnesium protoporphyrin <=> Magnesium protoporphyrin monomethyl ester. S-Adenosyl-L-methionine + Magnesium protoporphyrin <=> S-Adenosyl-L-homocysteine + Magnesium protoporphyrin monomethyl ester (R04237, EC 2.1.1.11). Catalysed by magnesium-protoporphyrin O-methyltransferase: Syncc9605_2425.
  Magnesium protoporphyrin monomethyl ester <=> 13(1)-Hydroxy-magnesium-protoporphyrin IX 13-monomethyl ester. Magnesium protoporphyrin monomethyl ester + NADPH + H+ + Oxygen <=> 13(1)-Hydroxy-magnesium-protoporphyrin IX 13-monomethyl ester + NADP+ + H2O (R06265, EC 1.14.13.81). Catalysed by magnesium-protoporphyrin IX monomethyl ester (oxidative) cyclase: Syncc9605_1310.
  13(1)-Hydroxy-magnesium-protoporphyrin IX 13-monomethyl ester <=> 13(1)-Oxo-magnesium-protoporphyrin IX 13-monomethyl ester. 13(1)-Hydroxy-magnesium-protoporphyrin IX 13-monomethyl ester + NADPH + H+ + Oxygen <=> 13(1)-Oxo-magnesium-protoporphyrin IX 13-monomethyl ester + NADP+ + 2 H2O (R06266, EC 1.14.13.81). Catalysed by magnesium-protoporphyrin IX monomethyl ester (oxidative) cyclase: Syncc9605_1310.
  13(1)-Oxo-magnesium-protoporphyrin IX 13-monomethyl ester <=> Divinylprotochlorophyllide. 13(1)-Oxo-magnesium-protoporphyrin IX 13-monomethyl ester + NADPH + H+ + Oxygen <=> Divinylprotochlorophyllide + NADP+ + 2 H2O (R06267, EC 1.14.13.81). Catalysed by magnesium-protoporphyrin IX monomethyl ester (oxidative) cyclase: Syncc9605_1310.
  Biliverdin <=> (3Z)-Phycocyanobilin. Biliverdin + 4 Reduced ferredoxin <=> (3Z)-Phycocyanobilin + 4 Oxidized ferredoxin (R05817, EC 1.3.7.5). Catalysed by phycocyanobilin:ferredoxin oxidoreductase: Syncc9605_1216.
  Biliverdin <=> 15,16-Dihydrobiliverdin. Biliverdin + Reduced ferredoxin <=> 15,16-Dihydrobiliverdin + Oxidized ferredoxin (R05818, EC 1.3.7.2). Catalysed by 15,16-dihydrobiliverdin:ferredoxin oxidoreductase: Syncc9605_0423.
  15,16-Dihydrobiliverdin <=> (3Z)-Phycoerythrobilin. 15,16-Dihydrobiliverdin + Reduced ferredoxin <=> (3Z)-Phycoerythrobilin + Oxidized ferredoxin (R05819, EC 1.3.7.3). Catalysed by phycoerythrobilin:ferredoxin oxidoreductase: Syncc9605_0422.
  Heme <=> Heme O. Heme + H2O + trans,trans-Farnesyl diphosphate <=> Heme O + Diphosphate (R07411, EC 2.5.1.141). Catalysed by heme o synthase: Syncc9605_0610.
  Heme O <=> Heme A. Heme O + H2O + 2 Acceptor <=> Heme A + 2 Reduced acceptor (R07412, EC 1.17.99.9). Catalysed by heme a synthase: Syncc9605_0609.
  Heme <=> Biliverdin. Heme + 6 Reduced ferredoxin + 3 Oxygen + 6 H+ <=> Biliverdin + Fe2+ + CO + 6 Oxidized ferredoxin + 3 H2O (R11579, EC 1.14.15.20). Catalysed by heme oxygenase (biliverdin-producing, ferredoxin): Syncc9605_0166.
  3-Phospho-D-glycerate <=> 3-Phospho-D-glyceroyl phosphate. ATP + 3-Phospho-D-glycerate <=> ADP + 3-Phospho-D-glyceroyl phosphate (R01512, EC 2.7.2.3). Catalysed by phosphoglycerate kinase: Syncc9605_2459.
  3-Phospho-D-glycerate <=> 3-Phosphonooxypyruvate. 3-Phospho-D-glycerate + NAD+ <=> 3-Phosphonooxypyruvate + NADH + H+ (R01513, EC 1.1.1.95). Catalysed by D-3-phosphoglycerate dehydrogenase / 2-oxoglutarate reductase: Syncc9605_2150.
  L-Serine <=> Pyruvate. L-Serine <=> Pyruvate + Ammonia (R00220, EC 4.3.1.19). Catalysed by threonine dehydratase: Syncc9605_1431.
  L-Cystathionine <=> L-Cysteine. L-Cystathionine + H2O <=> L-Cysteine + Ammonia + 2-Oxobutanoate (R01001, EC 4.4.1.1). Catalysed by cystathionine gamma-lyase: Syncc9605_1994.
  L-Homocysteine <=> L-Methionine. 5-Methyltetrahydrofolate + L-Homocysteine <=> Tetrahydrofolate + L-Methionine (R00946, EC 2.1.1.13). Catalysed by 5-methyltetrahydrofolate--homocysteine methyltransferase: Syncc9605_1355.
  2-(2'-Methylthio)ethylmalic acid <=> 3-(2'-Methylthio)ethylmalic acid (R08620, EC 4.2.1.170). Catalysed by 3-isopropylmalate/(R)-2-methylmalate dehydratase large subunit: Syncc9605_0256.
  2-Oxo-5-methylthiopentanoic acid <=> Homomethionine. 2-Oxo-5-methylthiopentanoic acid + L-Amino acid <=> Homomethionine + 2-Oxo acid (R08622, EC 2.6.1.-). Catalysed by branched-chain amino acid aminotransferase: Syncc9605_1356.
  2-Phospho-D-glycerate <=> Phosphoenolpyruvate. 2-Phospho-D-glycerate <=> Phosphoenolpyruvate + H2O (R00658, EC 4.2.1.11). Catalysed by enolase 1/2/3: Syncc9605_2476.
  2-Phospho-D-glycerate <=> 3-Phospho-D-glycerate (R01518, EC 5.4.2.12). Catalysed by 2,3-bisphosphoglycerate-independent phosphoglycerate mutase: Syncc9605_2164.
  Ammonia <=> L-Glutamine. L-Glutamine + H2O <=> L-Glutamate + Ammonia (R00256, EC 3.5.1.2, 6.3.5.5). Catalysed by carbamoyl-phosphate synthase large subunit: Syncc9605_1819; carbamoyl-phosphate synthase small subunit: Syncc9605_1152; phosphoribosylformylglycinamidine synthase subunit PurQ / glutaminase: Syncc9605_1853.
  L-Proline <=> (S)-1-Pyrroline-5-carboxylate. L-Proline + NAD+ <=> (S)-1-Pyrroline-5-carboxylate + NADH + H+ (R01248, EC 1.5.1.2). Catalysed by pyrroline-5-carboxylate reductase: Syncc9605_2023.
  L-Proline <=> (S)-1-Pyrroline-5-carboxylate. L-Proline + NADP+ <=> (S)-1-Pyrroline-5-carboxylate + NADPH + H+ (R01251, EC 1.5.1.2). Catalysed by pyrroline-5-carboxylate reductase: Syncc9605_2023.
  ATP + Glycerol <=> ADP + sn-Glycerol 3-phosphate (R00847, EC 2.7.1.30). Catalysed by glycerol kinase: Syncc9605_0500.
  Links D-Glyceraldehyde and D-Glycerate. D-Glyceraldehyde + NAD+ + H2O <=> D-Glycerate + NADH + H+ (R01752, EC 1.2.1.3). Catalysed by aldehyde dehydrogenase (NAD+): Syncc9605_0497.
  Links Triacylglycerol and 1,2-Diacyl-sn-glycerol. Triacylglycerol + H2O <=> 1,2-Diacyl-sn-glycerol + Fatty acid (R02250, EC 3.1.1.3). Catalysed by triacylglycerol lipase: Syncc9605_1028.
  Phosphatidate <=> CDP-diacylglycerol. CTP + Phosphatidate <=> Diphosphate + CDP-diacylglycerol (R01799, EC 2.7.7.41). Catalysed by phosphatidate cytidylyltransferase: Syncc9605_1623.
  Phosphatidate <=> 1-Acyl-sn-glycerol 3-phosphate. Phosphatidate + CoA <=> 1-Acyl-sn-glycerol 3-phosphate + Acyl-CoA (R02241, EC 2.3.1.51). Catalysed by 1-acyl-sn-glycerol-3-phosphate acyltransferase: Syncc9605_2388.
  1,2-Diacyl-sn-glycerol <=> Phosphatidate. ATP + 1,2-Diacyl-sn-glycerol <=> ADP + Phosphatidate (R02240, EC 2.7.1.107). Catalysed by diacylglycerol kinase (ATP): Syncc9605_2445.
  ADP <=> ATP. ATP + NDP <=> ADP + Nucleoside triphosphate (R00331, EC 2.7.4.6). Catalysed by nucleoside-diphosphate kinase: Syncc9605_2512.
  L-Glutamate 5-semialdehyde <=> L-Glutamyl 5-phosphate. L-Glutamate 5-semialdehyde + Orthophosphate + NADP+ <=> L-Glutamyl 5-phosphate + NADPH + H+ (R03313, EC 1.2.1.41). Catalysed by glutamate-5-semialdehyde dehydrogenase: Syncc9605_1026.
  N-Acetyl-L-glutamate 5-semialdehyde <=> N-Acetyl-L-glutamate 5-phosphate. N-Acetyl-L-glutamate 5-semialdehyde + Orthophosphate + NADP+ <=> N-Acetyl-L-glutamate 5-phosphate + NADPH + H+ (R03443, EC 1.2.1.38). Catalysed by N-acetyl-gamma-glutamyl-phosphate reductase: Syncc9605_1389.
  S-Adenosylmethioninamine + Putrescine <=> Spermidine. S-Adenosylmethioninamine + Putrescine <=> 5'-Methylthioadenosine + Spermidine (R01920, EC 2.5.1.16). Catalysed by spermidine synthase: Syncc9605_2590.
  sn-Glycerol 3-phosphate <=> Glycerone phosphate. sn-Glycerol 3-phosphate + FAD <=> Glycerone phosphate + FADH2 (R00848, EC 1.1.5.3). Catalysed by glycerol-3-phosphate dehydrogenase: Syncc9605_0499.
  sn-Glycerol 3-phosphate <=> 1-Acyl-sn-glycerol 3-phosphate. Acyl phosphate + sn-Glycerol 3-phosphate <=> 1-Acyl-sn-glycerol 3-phosphate + Orthophosphate (R12241, EC 2.3.1.275). Catalysed by acyl phosphate:glycerol-3-phosphate acyltransferase: Syncc9605_2099.
  D-Ribulose 5-phosphate <=> D-Xylulose 5-phosphate (R01529, EC 5.1.3.1). Catalysed by ribulose-phosphate 3-epimerase: Syncc9605_1252.
  2-Polyprenyl-6-methoxyphenol <=> 2-Polyprenyl-6-methoxy-1,4-benzoquinone. 2-Polyprenyl-6-methoxyphenol + Oxygen <=> 2-Polyprenyl-6-methoxy-1,4-benzoquinone + H2O (R08773, EC 1.14.13.-). Catalysed by 2-octaprenyl-6-methoxyphenol hydroxylase: Syncc9605_1832.
  D-Fructose 1,6-bisphosphate <=> Glycerone phosphate + D-Glyceraldehyde 3-phosphate (R01068, EC 4.1.2.13). Catalysed by fructose-bisphosphate aldolase, class II: Syncc9605_1857.
  D-Glyceraldehyde 3-phosphate <=> Glycerone phosphate (R01015, EC 5.3.1.1). Catalysed by triosephosphate isomerase (TIM): Syncc9605_1825.
  D-Glyceraldehyde 3-phosphate <=> 3-Phospho-D-glyceroyl phosphate. D-Glyceraldehyde 3-phosphate + Orthophosphate + NAD+ <=> 3-Phospho-D-glyceroyl phosphate + NADH + H+ (R01061, EC 1.2.1.59). Catalysed by glyceraldehyde-3-phosphate dehydrogenase (NAD(P)+) (phosphorylating): Syncc9605_0030.
  D-Glyceraldehyde 3-phosphate <=> 3-Phospho-D-glyceroyl phosphate. D-Glyceraldehyde 3-phosphate + Orthophosphate + NADP+ <=> 3-Phospho-D-glyceroyl phosphate + NADPH + H+ (R01063, EC 1.2.1.59). Catalysed by glyceraldehyde-3-phosphate dehydrogenase (NAD(P)+) (phosphorylating): Syncc9605_0030.
  D-Glyceraldehyde 3-phosphate + D-Fructose 6-phosphate <=> D-Erythrose 4-phosphate + D-Xylulose 5-phosphate. D-Fructose 6-phosphate + D-Glyceraldehyde 3-phosphate <=> D-Erythrose 4-phosphate + D-Xylulose 5-phosphate (R01067, EC 2.2.1.1). Catalysed by transketolase: Syncc9605_0124.
  D-Glyceraldehyde 3-phosphate + Sedoheptulose 7-phosphate <=> D-Xylulose 5-phosphate + D-Ribose 5-phosphate. Sedoheptulose 7-phosphate + D-Glyceraldehyde 3-phosphate <=> D-Ribose 5-phosphate + D-Xylulose 5-phosphate (R01641, EC 2.2.1.1). Catalysed by transketolase: Syncc9605_0124.
  D-Ribose 5-phosphate <=> 5-Phospho-alpha-D-ribose 1-diphosphate. ATP + D-Ribose 5-phosphate <=> AMP + 5-Phospho-alpha-D-ribose 1-diphosphate (R01049, EC 2.7.6.1). Catalysed by ribose-phosphate pyrophosphokinase: Syncc9605_1610.
  D-Ribose 5-phosphate <=> D-Ribulose 5-phosphate (R01056, EC 5.3.1.6). Catalysed by ribose 5-phosphate isomerase A: Syncc9605_2071.
  D-Glyceraldehyde 3-phosphate + Sedoheptulose 7-phosphate <=> D-Erythrose 4-phosphate + D-Fructose 6-phosphate. Sedoheptulose 7-phosphate + D-Glyceraldehyde 3-phosphate <=> D-Erythrose 4-phosphate + D-Fructose 6-phosphate (R08575, EC 2.2.1.2). Catalysed by transaldolase: Syncc9605_0705.
  D-Fructose 6-phosphate <=> D-Fructose 1,6-bisphosphate. D-Fructose 1,6-bisphosphate + H2O <=> D-Fructose 6-phosphate + Orthophosphate (R00762, EC 3.1.3.11). Catalysed by fructose-1,6-bisphosphatase II / sedoheptulose-1,7-bisphosphatase: Syncc9605_1253.
  2-Oxoadipate <=> Glutaryl-CoA. 2-Oxoadipate + CoA + NAD+ <=> Glutaryl-CoA + CO2 + NADH + H+ (R01933, EC 1.2.1.-). Catalysed by dihydrolipoyl dehydrogenase: Syncc9605_0869.
  Indole <=> L-Tryptophan. L-Serine + Indole <=> L-Tryptophan + H2O (R00674, EC 4.2.1.20). Catalysed by tryptophan synthase alpha chain: Syncc9605_0990; tryptophan synthase beta chain: Syncc9605_2418.
  S-Adenosyl-L-methionine <=> S-Adenosylmethioninamine. S-Adenosyl-L-methionine + H+ <=> S-Adenosylmethioninamine + CO2 (R00178, EC 4.1.1.50). Catalysed by S-adenosylmethionine decarboxylase: Syncc9605_0393.
  L-Arginine <=> Agmatine. L-Arginine <=> Agmatine + CO2 (R00566, EC 4.1.1.19). Catalysed by arginine decarboxylase: Syncc9605_2513.
  Agmatine <=> Putrescine. Agmatine + H2O <=> Putrescine + Urea (R01157, EC 3.5.3.11). Catalysed by agmatinase: Syncc9605_1082, Syncc9605_2591.
  Isocitrate <=> Oxalosuccinate. Isocitrate + NADP+ <=> Oxalosuccinate + NADPH + H+ (R01899, EC 1.1.1.42). Catalysed by isocitrate dehydrogenase: Syncc9605_0161.
  Oxalosuccinate <=> 2-Oxoglutarate. Oxalosuccinate <=> 2-Oxoglutarate + CO2 (R00268, EC 1.1.1.42). Catalysed by isocitrate dehydrogenase: Syncc9605_0161.
  (S)-Malate <=> Oxaloacetate. (S)-Malate + Quinone <=> Oxaloacetate + Hydroquinone (R00361, EC 1.1.5.4). Catalysed by malate dehydrogenase (quinone): Syncc9605_0797.
  (S)-Malate <=> Fumarate. (S)-Malate <=> Fumarate + H2O (R01082, EC 4.2.1.2). Catalysed by fumarate hydratase, class II: Syncc9605_2041.
  D-Glucose 1-phosphate <=> alpha-D-Glucose 6-phosphate (R00959, EC 5.4.2.2). Catalysed by phosphoglucomutase: Syncc9605_2297.
  alpha-D-Glucose 6-phosphate <=> beta-D-Glucose 6-phosphate (R02739, EC 5.3.1.9). Catalysed by glucose-6-phosphate isomerase: Syncc9605_1381.
  beta-D-Glucose 6-phosphate <=> D-Glucono-1,5-lactone 6-phosphate. beta-D-Glucose 6-phosphate + NADP+ <=> D-Glucono-1,5-lactone 6-phosphate + NADPH + H+ (R02736, EC 1.1.1.363, 1.1.1.49). Catalysed by glucose-6-phosphate 1-dehydrogenase: Syncc9605_1918.
  D-Glucono-1,5-lactone 6-phosphate <=> 6-Phospho-D-gluconate. D-Glucono-1,5-lactone 6-phosphate + H2O <=> 6-Phospho-D-gluconate (R02035, EC 3.1.1.31). Catalysed by 6-phosphogluconolactonase: Syncc9605_1257.
  6-Phospho-D-gluconate <=> D-Ribulose 5-phosphate. 6-Phospho-D-gluconate + NADP+ <=> D-Ribulose 5-phosphate + CO2 + NADPH + H+ (R01528, EC 1.1.1.44). Catalysed by 6-phosphogluconate dehydrogenase: Syncc9605_1256.
  6-Phospho-D-gluconate <=> D-Ribulose 5-phosphate. 6-Phospho-D-gluconate + NAD+ <=> D-Ribulose 5-phosphate + CO2 + NADH + H+ (R10221, EC 1.1.1.343). Catalysed by 6-phosphogluconate dehydrogenase: Syncc9605_1256.
  beta-D-Glucose 6-phosphate <=> D-Glucono-1,5-lactone 6-phosphate. beta-D-Glucose 6-phosphate + NAD+ <=> D-Glucono-1,5-lactone 6-phosphate + NADH + H+ (R10907, EC 1.1.1.363). Catalysed by glucose-6-phosphate 1-dehydrogenase: Syncc9605_1918.
  alpha-D-Glucose 6-phosphate <=> beta-D-Fructose 6-phosphate (R02740, EC 5.3.1.9). Catalysed by glucose-6-phosphate isomerase: Syncc9605_1381.
  alpha-D-Glucose 6-phosphate <=> D-Fructose 6-phosphate (R13199, EC 5.3.1.9). Catalysed by glucose-6-phosphate isomerase: Syncc9605_1381.
  D-Glucose 1-phosphate <=> D-Glucose 6-phosphate (R08639, EC 5.4.2.2). Catalysed by phosphoglucomutase: Syncc9605_2297.
  D-Glucose 6-phosphate <=> D-Glucose. ATP + D-Glucose <=> ADP + D-Glucose 6-phosphate (R00299, EC 2.7.1.2). Catalysed by glucokinase: Syncc9605_1032; glucokinase: Syncc9605_1025.
  D-Glucose 6-phosphate <=> D-Fructose 6-phosphate (R00771, EC 5.3.1.9). Catalysed by glucose-6-phosphate isomerase: Syncc9605_1381.
  1D-myo-Inositol 3-phosphate <=> myo-Inositol. 1D-myo-Inositol 3-phosphate + H2O <=> myo-Inositol + Orthophosphate (R01187, EC 3.1.3.25). Catalysed by myo-inositol-1(or 4)-monophosphatase: Syncc9605_1401, Syncc9605_2329.
  Starch <=> D-Glucose 1-phosphate. Starch + Orthophosphate <=> Amylose + D-Glucose 1-phosphate (R02111, EC 2.4.1.1). Catalysed by glycogen phosphorylase: Syncc9605_0152; 4-alpha-glucanotransferase: Syncc9605_1614.
  Starch <=> Maltose + Dextrin. Starch <=> Dextrin + Maltose (R02112, EC 3.2.1.1, 3.2.1.133). Catalysed by cyclomaltodextrinase / maltogenic alpha-amylase / neopullulanase: Syncc9605_0501; maltose alpha-D-glucosyltransferase / alpha-amylase: Syncc9605_0498.
  Maltodextrin <=> Maltose. Maltodextrin + H2O <=> Maltose (R11262, EC 3.2.1.1, 3.2.1.133). Catalysed by cyclomaltodextrinase / maltogenic alpha-amylase / neopullulanase: Syncc9605_0501; maltose alpha-D-glucosyltransferase / alpha-amylase: Syncc9605_0498.
  L-Homoserine <=> O-Succinyl-L-homoserine. Succinyl-CoA + L-Homoserine <=> CoA + O-Succinyl-L-homoserine (R01777, EC 2.3.1.46). Catalysed by homoserine O-succinyltransferase/O-acetyltransferase: Syncc9605_1800.
  O-Succinyl-L-homoserine <=> Succinate + L-Cystathionine. O-Succinyl-L-homoserine + L-Cysteine <=> L-Cystathionine + Succinate (R03260, EC 2.5.1.48). Catalysed by cystathionine gamma-synthase: Syncc9605_1995.
  Succinate <=> Fumarate. Quinone + Succinate <=> Hydroquinone + Fumarate (R02164, EC 1.3.5.1). Catalysed by succinate dehydrogenase flavoprotein subunit: Syncc9605_2087; succinate dehydrogenase iron-sulfur subunit: Syncc9605_2088; succinate dehydrogenase cytochrome b subunit: Syncc9605_2086.
  L-Threonine <=> 2-Oxobutanoate. L-Threonine <=> 2-Oxobutanoate + Ammonia (R00996, EC 4.3.1.19). Catalysed by threonine dehydratase: Syncc9605_1431.
  (2'S)-Deoxymyxol 2'-alpha-L-fucoside <=> (3R,2'S)-Myxol 2'-alpha-L-fucoside (R07556, EC 1.14.13.-). Catalysed by beta-carotene hydroxylase: Syncc9605_0286.
  Geranyl diphosphate <=> all-trans-Nonaprenyl diphosphate. Geranyl diphosphate + 7 Isopentenyl diphosphate <=> all-trans-Nonaprenyl diphosphate + 7 Diphosphate (R09250, EC 2.5.1.84). Catalysed by all-trans-nonaprenyl-diphosphate synthase: Syncc9605_1137.
  Links Echinenone and 3'-Hydroxyechinenone. Echinenone + 2 Reduced ferredoxin + H+ + Oxygen <=> 3'-Hydroxyechinenone + 2 Oxidized ferredoxin + H2O (R07561, EC 1.14.13.-). Catalysed by beta-carotene hydroxylase: Syncc9605_0286.
  Penicillin <=> Penicilloic acid. Penicillin + H2O <=> Penicilloic acid (R06363, EC 3.5.2.6). Catalysed by beta-lactamase class A: Syncc9605_1950.
  Fe-coproporphyrin III <=> Coproporphyrin III. Fe-coproporphyrin III + 2 H+ <=> Coproporphyrin III + Fe2+ (R11329, EC 4.99.1.9). Catalysed by protoporphyrin/coproporphyrin ferrochelatase: Syncc9605_0716.
  Aminofructose 6-phosphate <=> Iminoerythrose 4-phosphate. Aminofructose 6-phosphate + D-Ribose 5-phosphate <=> Iminoerythrose 4-phosphate + Sedoheptulose 7-phosphate (R06590, EC 2.2.1.1). Catalysed by transketolase: Syncc9605_0124.
  AMP <=> ADP. ATP + AMP <=> 2 ADP (R00127, EC 2.7.4.3). Catalysed by adenylate kinase: Syncc9605_0357.
  IMP <=> 1-(5'-Phosphoribosyl)-5-formamido-4-imidazolecarboxamide. IMP + H2O <=> 1-(5'-Phosphoribosyl)-5-formamido-4-imidazolecarboxamide (R01127, EC 3.5.4.10). Catalysed by phosphoribosylaminoimidazolecarboxamide formyltransferase / IMP cyclohydrolase: Syncc9605_0243.
  IMP <=> Xanthosine 5'-phosphate. IMP + NAD+ + H2O <=> Xanthosine 5'-phosphate + NADH + H+ (R01130, EC 1.1.1.205). Catalysed by IMP dehydrogenase: Syncc9605_1944.
  Xanthosine 5'-phosphate <=> Xanthosine. Xanthosine 5'-phosphate + H2O <=> Xanthosine + Orthophosphate (R02719, EC 3.1.3.5). Catalysed by 5'/3'-nucleotidase: Syncc9605_0899.
  L-Asparagine <=> L-Aspartate. L-Asparagine + H2O <=> L-Aspartate + Ammonia (R00485, EC 3.5.1.1). Catalysed by L-asparaginase: Syncc9605_1815, Syncc9605_2449.
  Sulfate <=> Adenylyl sulfate. ATP + Sulfate <=> Diphosphate + Adenylyl sulfate (R00529, EC 2.7.7.4). Catalysed by sulfate adenylyltransferase: Syncc9605_0300.
  L-Asparagine <=> L-Aspartate. ATP + L-Aspartate + L-Glutamine + H2O <=> AMP + Diphosphate + L-Asparagine + L-Glutamate (R00578, EC 6.3.5.4). Catalysed by asparagine synthase (glutamine-hydrolysing): Syncc9605_2633.
  5-Phosphoribosylamine <=> 5-Phospho-alpha-D-ribose 1-diphosphate. 5-Phosphoribosylamine + Diphosphate + L-Glutamate <=> L-Glutamine + 5-Phospho-alpha-D-ribose 1-diphosphate + H2O (R01072, EC 2.4.2.14). Catalysed by amidophosphoribosyltransferase: Syncc9605_0004.
  L-Leucine <=> 4-Methyl-2-oxopentanoate. L-Leucine + H2O + NAD+ <=> 4-Methyl-2-oxopentanoate + Ammonia + NADH + H+ (R01088, EC 1.4.1.9). Catalysed by leucine dehydrogenase: Syncc9605_0225.
  L-Leucine <=> 4-Methyl-2-oxopentanoate. L-Leucine + 2-Oxoglutarate <=> 4-Methyl-2-oxopentanoate + L-Glutamate (R01090, EC 2.6.1.42). Catalysed by branched-chain amino acid aminotransferase: Syncc9605_1356.
  beta-D-Glucose <=> beta-D-Glucose 6-phosphate. ATP + beta-D-Glucose <=> ADP + beta-D-Glucose 6-phosphate (R01600, EC 2.7.1.2). Catalysed by glucokinase: Syncc9605_1032; glucokinase: Syncc9605_1025.
  alpha-D-Glucose <=> alpha-D-Glucose 6-phosphate. ATP + alpha-D-Glucose <=> ADP + alpha-D-Glucose 6-phosphate (R01786, EC 2.7.1.2). Catalysed by glucokinase: Syncc9605_1032; glucokinase: Syncc9605_1025.
  N-Acetylornithine <=> N-Acetyl-L-glutamate 5-semialdehyde. N-Acetylornithine + 2-Oxoglutarate <=> N-Acetyl-L-glutamate 5-semialdehyde + L-Glutamate (R02283, EC 2.6.1.11). Catalysed by acetylornithine/N-succinyldiaminopimelate aminotransferase: Syncc9605_0858.
  Prunasin <=> Mandelonitrile. Prunasin + H2O <=> Mandelonitrile + D-Glucose (R02558, EC 3.2.1.21). Catalysed by beta-glucosidase: Syncc9605_2351.
  Prunasin <=> Amygdalin. Prunasin + D-Glucose <=> Amygdalin + H2O (R02985, EC 3.2.1.21). Catalysed by beta-glucosidase: Syncc9605_2351.
  5-Phosphoribosylamine <=> 5'-Phosphoribosylglycinamide. ATP + 5-Phosphoribosylamine + Glycine <=> ADP + Orthophosphate + 5'-Phosphoribosylglycinamide (R04144, EC 6.3.4.13). Catalysed by phosphoribosylamine---glycine ligase: Syncc9605_2122.
  5'-Phosphoribosylglycinamide <=> 5'-Phosphoribosyl-N-formylglycinamide. 10-Formyltetrahydrofolate + 5'-Phosphoribosylglycinamide <=> Tetrahydrofolate + 5'-Phosphoribosyl-N-formylglycinamide (R04325, EC 2.1.2.2). Catalysed by phosphoribosylglycinamide formyltransferase 1: Syncc9605_1388.
  5'-Phosphoribosyl-N-formylglycinamide <=> 2-(Formamido)-N1-(5'-phosphoribosyl)acetamidine. ATP + 5'-Phosphoribosyl-N-formylglycinamide + L-Glutamine + H2O <=> ADP + Orthophosphate + 2-(Formamido)-N1-(5'-phosphoribosyl)acetamidine + L-Glutamate (R04463, EC 6.3.5.3). Catalysed by phosphoribosylformylglycinamidine synthase subunit PurS: Syncc9605_1852; phosphoribosylformylglycinamidine synthase subunit PurQ / glutaminase: Syncc9605_1853; phosphoribosylformylglycinamidine synthase subunit PurL: Syncc9605_0003.
  2-(Formamido)-N1-(5'-phosphoribosyl)acetamidine <=> Aminoimidazole ribotide. ATP + 2-(Formamido)-N1-(5'-phosphoribosyl)acetamidine <=> ADP + Orthophosphate + Aminoimidazole ribotide (R04208, EC 6.3.3.1). Catalysed by phosphoribosylformylglycinamidine cyclo-ligase: Syncc9605_0414.
  Aminoimidazole ribotide <=> 5-Carboxyamino-1-(5-phospho-D-ribosyl)imidazole. ATP + Aminoimidazole ribotide + HCO3- <=> ADP + Orthophosphate + 5-Carboxyamino-1-(5-phospho-D-ribosyl)imidazole (R07404, EC 6.3.4.18). Catalysed by 5-(carboxyamino)imidazole ribonucleotide synthase: Syncc9605_1448.
  5-Carboxyamino-1-(5-phospho-D-ribosyl)imidazole <=> 1-(5-Phospho-D-ribosyl)-5-amino-4-imidazolecarboxylate (R07405, EC 5.4.99.18). Catalysed by 5-(carboxyamino)imidazole ribonucleotide mutase: Syncc9605_2423.
  1-(5-Phospho-D-ribosyl)-5-amino-4-imidazolecarboxylate <=> 1-(5'-Phosphoribosyl)-5-amino-4-(N-succinocarboxamide)-imidazole. ATP + 1-(5-Phospho-D-ribosyl)-5-amino-4-imidazolecarboxylate + L-Aspartate <=> ADP + Orthophosphate + 1-(5'-Phosphoribosyl)-5-amino-4-(N-succinocarboxamide)-imidazole (R04591, EC 6.3.2.6). Catalysed by phosphoribosylaminoimidazole-succinocarboxamide synthase: Syncc9605_2120.
  1-(5'-Phosphoribosyl)-5-amino-4-(N-succinocarboxamide)-imidazole <=> 1-(5'-Phosphoribosyl)-5-amino-4-imidazolecarboxamide. 1-(5'-Phosphoribosyl)-5-amino-4-(N-succinocarboxamide)-imidazole <=> Fumarate + 1-(5'-Phosphoribosyl)-5-amino-4-imidazolecarboxamide (R04559, EC 4.3.2.2). Catalysed by adenylosuccinate lyase: Syncc9605_2209.
  1-(5'-Phosphoribosyl)-5-amino-4-imidazolecarboxamide <=> 1-(5'-Phosphoribosyl)-5-formamido-4-imidazolecarboxamide. 10-Formyltetrahydrofolate + 1-(5'-Phosphoribosyl)-5-amino-4-imidazolecarboxamide <=> Tetrahydrofolate + 1-(5'-Phosphoribosyl)-5-formamido-4-imidazolecarboxamide (R04560, EC 2.1.2.3). Catalysed by phosphoribosylaminoimidazolecarboxamide formyltransferase / IMP cyclohydrolase: Syncc9605_0243.
  5'-Phosphoribosylglycinamide <=> 5'-Phosphoribosyl-N-formylglycinamide. Formate + ATP + 5'-Phosphoribosylglycinamide <=> ADP + Orthophosphate + 5'-Phosphoribosyl-N-formylglycinamide (R06974, EC 6.3.1.21). Catalysed by phosphoribosylglycinamide formyltransferase 2: Syncc9605_2688.
  Divinyl chlorophyllide a <=> Chlorophyllide. Divinyl chlorophyllide a + NADPH + H+ <=> Chlorophyllide + NADP+ (R06272, EC 1.3.1.75). Catalysed by divinyl chlorophyllide a 8-vinyl-reductase: Syncc9605_1613.
  Chlorophyllide <=> Protochlorophyllide. Chlorophyllide + NADP+ <=> Protochlorophyllide + NADPH + H+ (R03845, EC 1.3.1.33). Catalysed by protochlorophyllide reductase: Syncc9605_0740, Syncc9605_1268, Syncc9605_2564.
  Protochlorophyllide <=> Divinylprotochlorophyllide. Divinylprotochlorophyllide + NADPH + H+ <=> Protochlorophyllide + NADP+ (R06896, EC 1.3.1.75). Catalysed by divinyl chlorophyllide a 8-vinyl-reductase: Syncc9605_1613.
  Chlorophyllide <=> Protochlorophyllide. Chlorophyllide + Oxidized ferredoxin + 2 ADP + 2 Orthophosphate <=> Protochlorophyllide + Reduced ferredoxin + 2 ATP + 2 H2O (R06282, EC 1.3.7.7). Catalysed by light-independent protochlorophyllide reductase subunit L: Syncc9605_0741; light-independent protochlorophyllide reductase subunit N: Syncc9605_0747; light-independent protochlorophyllide reductase subunit B: Syncc9605_0746.
  Chlorophyllide <=> Chlorophyll a. Chlorophyllide + Phytyl diphosphate <=> Chlorophyll a + Diphosphate (R06284, EC 2.5.1.62). Catalysed by chlorophyll/bacteriochlorophyll a synthase: Syncc9605_0806.
  Chlorophyllide b <=> Chlorophyll b. Chlorophyllide b + Phytyl diphosphate <=> Chlorophyll b + Diphosphate (R09067, EC 2.5.1.62). Catalysed by chlorophyll/bacteriochlorophyll a synthase: Syncc9605_0806.
  Bacteriochlorophyllide a <=> Geranylgeranyl bacteriochlorophyllide a. Geranylgeranyl diphosphate + Bacteriochlorophyllide a <=> Geranylgeranyl bacteriochlorophyllide a + Diphosphate (R11514, EC 2.5.1.133). Catalysed by chlorophyll/bacteriochlorophyll a synthase: Syncc9605_0806.
  Divinyl chlorophyllide a <=> Divinylprotochlorophyllide. Divinyl chlorophyllide a + NADP+ <=> Divinylprotochlorophyllide + NADPH + H+ (R06286, EC 1.3.1.33). Catalysed by protochlorophyllide reductase: Syncc9605_0740, Syncc9605_1268, Syncc9605_2564.
  dTDP-6-deoxy-beta-L-talose <=> dTDP-L-rhamnose (R10279, EC 5.1.3.25). Catalysed by dTDP-L-rhamnose 4-epimerase: Syncc9605_0144.
  Bacteriochlorophyll a <=> Geranylgeranyl bacteriochlorophyllide a. Bacteriochlorophyll a + 3 NADP+ <=> Geranylgeranyl bacteriochlorophyllide a + 3 NADPH + 3 H+ (R11226, EC 1.3.1.111). Catalysed by geranylgeranyl diphosphate/geranylgeranyl-bacteriochlorophyllide a reductase: Syncc9605_1240.
  D-Fructose <=> D-Fructose 6-phosphate. ATP + D-Fructose <=> ADP + D-Fructose 6-phosphate (R00760, EC 2.7.1.4). Catalysed by fructokinase: Syncc9605_0100.
  UDP-glucose <=> Sucrose 6'-phosphate. UDP-glucose + D-Fructose 6-phosphate <=> UDP + Sucrose 6'-phosphate (R00766, EC 2.4.1.14). Catalysed by sucrose-phosphate synthase: Syncc9605_2689.
  Links UDP-glucose and UDP-6-sulfoquinovose. UDP-glucose + Sulfite <=> UDP-6-sulfoquinovose + H2O (R05775, EC 3.13.1.1). Catalysed by UDP-sulfoquinovose synthase: Syncc9605_0052.
  Prephytoene diphosphate <=> all-trans-Phytoene + Diphosphate (R07270, EC 2.5.1.32). Catalysed by 15-cis-phytoene synthase: Syncc9605_2394.
  Enzyme N6-(dihydrolipoyl)lysine + NAD+ <=> Enzyme N6-(lipoyl)lysine + NADH + H+ (R07618, EC 1.8.1.4). Catalysed by dihydrolipoyl dehydrogenase: Syncc9605_0869.

## Other genes on the map
  Syncc9605_2385: fatty acid/phospholipid synthesis protein PlsX [K03621; EC 2.3.1.274]

The pathway described above: Biosynthesis of secondary metabolites - Synechococcus sp. CC9605
KEGG pathway syd01110

## Modules complete in this genome
  Lysine biosynthesis, DAP aminotransferase pathway, aspartate => lysine (M00527)
  Valine/isoleucine biosynthesis, pyruvate => valine / 2-oxobutanoate => isoleucine (M00019)
  Cysteine biosynthesis, serine => cysteine (M00021)
  Threonine biosynthesis, aspartate => homoserine => threonine (M00018)
  Heme biosynthesis, plants and bacteria, glutamate => heme (M00121)
  Lycopene biosynthesis, geranylgeranyl-PP => lycopene (M00097)
  Leucine biosynthesis, 2-oxoisovalerate => 2-oxoisocaproate (M00432)
  dTDP-L-Rha biosynthesis, Glc-1P => dTDP-L-Rha (M00793)
  Zeaxanthin biosynthesis, lycopene => beta-carotene => zeaxanthin (M01045)
